KBase model GCF_000284035.1: Transport
Organism: Nocardia cyriacigeorgica GUH-2
56 reactions and 50 genes.
The model file names no subsystems; reactions are grouped by the subsystem or pathway that their identifiers have in BiGG, VMH, KEGG or MetaCyc, so a group may be only a fragment of its pathway.

1. Lead (Pb+2) ABC transporter (rxn10344_c0)
   H2O [cytosol] + ATP [cytosol] + Pb [cytosol] -> ADP [cytosol] + Phosphate [cytosol] + H+ [cytosol] + Pb [extracellular space]
   Genes: NOCYR_RS13875 and NOCYR_RS20105 and NOCYR_RS15810 and NOCYR_RS00595 and NOCYR_RS11150

2. glycine transport in/out via proton symport (rxn05582_c0), EC 2.A.3.1.-
   Glycine [extracellular space] + H+ [extracellular space] <-> Glycine [cytosol] + H+ [cytosol]
   Genes: NOCYR_RS17520

3. oligopeptide-transporting ATPase (rxn05542_c0), EC 3.6.3.23, 3.A.1.5.-
   H2O [cytosol] + ATP [cytosol] + L-alanylglycine [extracellular space] -> ADP [cytosol] + Phosphate [cytosol] + H+ [cytosol] + L-alanylglycine [cytosol]
   Genes: NOCYR_RS00650 or NOCYR_RS01700 or NOCYR_RS17845

4. Dipeptide transport via ABC system (ala-thr) (rxn05545_c0), EC 3.A.1.5.-
   H2O [cytosol] + ATP [cytosol] + ala-L-Thr-L [extracellular space] -> ADP [cytosol] + Phosphate [cytosol] + H+ [cytosol] + ala-L-Thr-L [cytosol]
   Genes: NOCYR_RS00650 or NOCYR_RS01700 or NOCYR_RS17845

5. phosphate ABC transporter permease protein (rxn11268_c0)
   PPi [cytosol] + H+ [cytosol] -> PPi [extracellular space] + H+ [extracellular space]
   Genes: NOCYR_RS25310

6. Dipeptide transport via ABC system (ala-glu) (rxn05541_c0), EC 3.A.1.5.-
   H2O [cytosol] + ATP [cytosol] + ala-L-glu-L [extracellular space] -> ADP [cytosol] + Phosphate [cytosol] + H+ [cytosol] + ala-L-glu-L [cytosol]
   Genes: NOCYR_RS00650 or NOCYR_RS01700 or NOCYR_RS17845

7. salicin transport via PEP:Pyr PTS (rxn05647_c0)
   Phosphoenolpyruvate [cytosol] + Salicin [extracellular space] <-> Pyruvate [cytosol] + Salicin-6P [cytosol]
   Genes: NOCYR_RS11050

8. oligopeptide-transporting ATPase (rxn05539_c0), EC 3.6.3.23, 3.A.1.5.-
   H2O [cytosol] + ATP [cytosol] + Cys-Gly [extracellular space] -> ADP [cytosol] + Phosphate [cytosol] + H+ [cytosol] + Cys-Gly [cytosol]
   Genes: NOCYR_RS00650 or NOCYR_RS01700 or NOCYR_RS17845

9. Ammonia transport via diffusion (rxn05466_c0)
   NH3 [extracellular space] <-> NH3 [cytosol]
   Genes: NOCYR_RS19350

10. hexanesulfonate transport via ABC system (rxn05585_c0)
   H2O [cytosol] + ATP [cytosol] + hexanesulfonate [extracellular space] -> ADP [cytosol] + Phosphate [cytosol] + H+ [cytosol] + hexanesulfonate [cytosol]
   Genes: NOCYR_RS25780 and NOCYR_RS25770 and NOCYR_RS09820 and NOCYR_RS25775 and NOCYR_RS09815

11. oligopeptide-transporting ATPase (rxn05535_c0), EC 3.6.3.23, 3.A.1.5.-
   H2O [cytosol] + ATP [cytosol] + Gly-Met [extracellular space] -> ADP [cytosol] + Phosphate [cytosol] + H+ [cytosol] + Gly-Met [cytosol]
   Genes: NOCYR_RS00650 or NOCYR_RS01700 or NOCYR_RS17845

12. cytochrome oxidase bo3 (ubiquinol-8: 2.5 protons) (rxn10113_c0)
   0.5 O2 [cytosol] + 2.5 H+ [cytosol] + Ubiquinol-8 [cytosol] -> H2O [cytosol] + 2.5 H+ [extracellular space] + Ubiquinone-8 [cytosol]
   Genes: (NOCYR_RS03030 and NOCYR_RS03025) or NOCYR_RS05120 or (NOCYR_RS09245 and NOCYR_RS01220 and NOCYR_RS09250) or (NOCYR_RS03035 and NOCYR_RS03040)

13. oligopeptide-transporting ATPase (rxn05533_c0), EC 3.6.3.23, 3.A.1.5.-
   H2O [cytosol] + ATP [cytosol] + ala-L-asp-L [extracellular space] -> ADP [cytosol] + Phosphate [cytosol] + H+ [cytosol] + ala-L-asp-L [cytosol]
   Genes: NOCYR_RS00650 or NOCYR_RS01700 or NOCYR_RS17845

14. Gly-Phe ABC transporters (rxn12850_c0), EC 3.A.1.5.-
   H2O [cytosol] + ATP [cytosol] + Gly-Phe [extracellular space] -> ADP [cytosol] + Phosphate [cytosol] + H+ [cytosol] + Gly-Phe [cytosol]
   Genes: NOCYR_RS00650 or NOCYR_RS01700 or NOCYR_RS17845

15. D-serine transport via proton symport (rxn05649_c0), EC 2.A.3.1.-
   H+ [extracellular space] + D-Serine [extracellular space] <-> H+ [cytosol] + D-Serine [cytosol]
   Genes: NOCYR_RS17520

16. SERt2 (rxn05307_c0), EC 2.A.42.-.-
   L-Serine [extracellular space] + H+ [extracellular space] <-> L-Serine [cytosol] + H+ [cytosol]
   Genes: NOCYR_RS17520

17. Gly-Cys ABC transporters (rxn12848_c0), EC 3.A.1.5.-
   H2O [cytosol] + ATP [cytosol] + Gly-Cys [extracellular space] -> ADP [cytosol] + Phosphate [cytosol] + H+ [cytosol] + Gly-Cys [cytosol]
   Genes: NOCYR_RS00650 or NOCYR_RS01700 or NOCYR_RS17845

18. oligopeptide-transporting ATPase (rxn05547_c0), EC 3.6.3.23, 3.A.1.5.-
   H2O [cytosol] + ATP [cytosol] + Gly-Gln [extracellular space] -> ADP [cytosol] + Phosphate [cytosol] + H+ [cytosol] + Gly-Gln [cytosol]
   Genes: NOCYR_RS00650 or NOCYR_RS01700 or NOCYR_RS17845

19. allantoin transport in via proton symport (rxn05682_c0)
   H+ [extracellular space] + Allantoin [extracellular space] <-> H+ [cytosol] + Allantoin [cytosol]
   Genes: NOCYR_RS00995

20. D-alanine transport via proton symport (rxn05494_c0), EC 2.A.3.1.-
   H+ [extracellular space] + D-Alanine [extracellular space] <-> H+ [cytosol] + D-Alanine [cytosol]
   Genes: NOCYR_RS17520 or NOCYR_RS17520

21. cytosine transport in via proton symport (rxn05527_c0)
   H+ [extracellular space] + Cytosine [extracellular space] <-> H+ [cytosol] + Cytosine [cytosol]
   Genes: NOCYR_RS00995

22. Thiamine transporter (rxn09657_c0)
   H+ [extracellular space] + Thiamin [extracellular space] <-> H+ [cytosol] + Thiamin [cytosol]
   Genes: NOCYR_RS00995

23. Inorganic phosphate transporter (rxn05312_c0), EC 2.A.20.-.-
   Phosphate [cytosol] + H+ [cytosol] -> Phosphate [extracellular space] + H+ [extracellular space]
   Genes: NOCYR_RS25310

24. Alanine-Sodium symporter (rxn05215_c0)
   L-Alanine [extracellular space] + Na+ [extracellular space] <-> L-Alanine [cytosol] + Na+ [cytosol]
   Genes: NOCYR_RS03655

25. ZN2t4 (rxn05315_c0)
   Zn2+ [cytosol] + H+ [extracellular space] + K+ [extracellular space] <-> Zn2+ [extracellular space] + H+ [cytosol] + K+ [cytosol]
   Genes: NOCYR_RS03565

26. Gly-Try ABC transporters (rxn12851_c0), EC 3.A.1.5.-
   H2O [cytosol] + ATP [cytosol] + Gly-Tyr [extracellular space] -> ADP [cytosol] + Phosphate [cytosol] + H+ [cytosol] + Gly-Tyr [cytosol]
   Genes: NOCYR_RS00650 or NOCYR_RS01700 or NOCYR_RS17845

27. Proton sodium antiport (rxn05209_c0)
   H+ [cytosol] + Na+ [extracellular space] <-> H+ [extracellular space] + Na+ [cytosol]
   Genes: (NOCYR_RS10340 and NOCYR_RS01690) or NOCYR_RS14005 or NOCYR_RS14005

28. cobalt transport in/out via permease (no H+) (rxn10474_c0)
   Co2+ [cytosol] <-> Co2+ [extracellular space]
   Genes: NOCYR_RS22225

29. Transport of a-ketoglutarate, extracellular (rxn05493_c0), EC 2.A.1.6.-
   2-Oxoglutarate [extracellular space] + H+ [extracellular space] <-> 2-Oxoglutarate [cytosol] + H+ [cytosol]
   Genes: NOCYR_RS04430

30. oligopeptide-transporting ATPase (rxn05544_c0), EC 3.6.3.23, 3.A.1.5.-
   H2O [cytosol] + ATP [cytosol] + Ala-Leu [extracellular space] -> ADP [cytosol] + Phosphate [cytosol] + H+ [cytosol] + Ala-Leu [cytosol]
   Genes: NOCYR_RS00650 or NOCYR_RS01700 or NOCYR_RS17845

31. nitrate-transporting ATPase (rxn05171_c0), EC 3.6.3.26, 7.3.2.e
   H2O [cytosol] + ATP [cytosol] + Nitrate [extracellular space] -> ADP [cytosol] + Phosphate [cytosol] + H+ [cytosol] + Nitrate [cytosol]
   Genes: NOCYR_RS09810

32. nitrate transport in via proton symport (rxn05627_c0)
   H+ [extracellular space] + Nitrate [extracellular space] <-> H+ [cytosol] + Nitrate [cytosol]
   Genes: NOCYR_RS21445 and NOCYR_RS21430

33. cadminum transport out via antiport (rxn05517_c0)
   H+ [extracellular space] + K+ [extracellular space] + Cd2+ [cytosol] <-> H+ [cytosol] + K+ [cytosol] + Cd2+ [extracellular space]
   Genes: NOCYR_RS03565

34. cysteate transport via ABC system (rxn05599_c0)
   H2O [cytosol] + ATP [cytosol] + L-Cysteate [extracellular space] -> ADP [cytosol] + Phosphate [cytosol] + H+ [cytosol] + L-Cysteate [cytosol]
   Genes: NOCYR_RS25780 and NOCYR_RS25770 and NOCYR_RS09820 and NOCYR_RS25775 and NOCYR_RS09815

35. oligopeptide-transporting ATPase (rxn05537_c0), EC 3.6.3.23
   H2O [cytosol] + ATP [cytosol] + gly-asp-L [extracellular space] -> ADP [cytosol] + Phosphate [cytosol] + H+ [cytosol] + gly-asp-L [cytosol]
   Genes: NOCYR_RS00650 or NOCYR_RS01700 or NOCYR_RS17845

36. MOPS transport via ABC system (rxn05620_c0)
   H2O [cytosol] + ATP [cytosol] + MOPS [extracellular space] -> ADP [cytosol] + Phosphate [cytosol] + H+ [cytosol] + MOPS [cytosol]
   Genes: NOCYR_RS25775 and NOCYR_RS25770 and NOCYR_RS09820 and NOCYR_RS25780 and NOCYR_RS09815

37. Hypoxanthine ion-coupled transport (rxn05201_c0)
   H+ [extracellular space] + HYXN [extracellular space] <-> H+ [cytosol] + HYXN [cytosol]
   Genes: NOCYR_RS05845

38. Dipeptide transport via ABC system (gly-pro-L) (rxn05538_c0), EC 3.A.1.5.-
   H2O [cytosol] + ATP [cytosol] + gly-pro-L [extracellular space] -> ADP [cytosol] + Phosphate [cytosol] + H+ [cytosol] + gly-pro-L [cytosol]
   Genes: NOCYR_RS00650 or NOCYR_RS01700 or NOCYR_RS17845

39. sulfate transport in via proton symport (rxn05651_c0), EC 2.A.53.-.-
   Sulfate [extracellular space] + H+ [extracellular space] <-> Sulfate [cytosol] + H+ [cytosol]
   Genes: NOCYR_RS12340 and NOCYR_RS12360 and NOCYR_RS12410

40. cytochrome-c oxidase (H+/e- = 2) (rxn10043_c0), EC 1.9.3.1
   0.5 O2 [cytosol] + 6 H+ [cytosol] + 2 Cytochrome c2+ [cytosol] <-> H2O [cytosol] + 4 H+ [extracellular space] + 2 Cytochrome c3+ [cytosol]
   Genes: NOCYR_RS20290 and NOCYR_RS09235 and NOCYR_RS09135 and NOCYR_RS15475

41. Gly-Leu ABC transporters (rxn12849_c0), EC 3.A.1.5.-
   H2O [cytosol] + ATP [cytosol] + Gly-Leu [extracellular space] -> ADP [cytosol] + Phosphate [cytosol] + H+ [cytosol] + Gly-Leu [cytosol]
   Genes: NOCYR_RS00650 or NOCYR_RS01700 or NOCYR_RS17845

42. ABC-type manganese permease complex (rxn05149_c0), EC 3.6.3.35, 3.A.1.15.-, 7.2.2.c
   H2O [cytosol] + ATP [cytosol] + Mn2+ [extracellular space] -> ADP [cytosol] + Phosphate [cytosol] + Mn2+ [cytosol] + H+ [cytosol]
   Genes: NOCYR_RS05065 and NOCYR_RS05055 and NOCYR_RS05060

43. O2 transport via diffusion (rxn05468_c0)
   O2 [extracellular space] <-> O2 [cytosol]

44. choline transport via proton symport (rxn09692_c0)
   H+ [extracellular space] + Choline [extracellular space] <-> H+ [cytosol] + Choline [cytosol]
   Genes: NOCYR_RS15550 and NOCYR_RS15815 and NOCYR_RS03660

45. Dipeptide transport via ABC system (gly-glu) (rxn05534_c0)
   H2O [cytosol] + ATP [cytosol] + gly-glu-L [extracellular space] -> ADP [cytosol] + Phosphate [cytosol] + H+ [cytosol] + gly-glu-L [cytosol]
   Genes: NOCYR_RS00650 or NOCYR_RS01700 or NOCYR_RS17845

46. oligopeptide-transporting ATPase (rxn05540_c0), EC 3.6.3.23, 3.A.1.5.-
   H2O [cytosol] + ATP [cytosol] + Ala-Gln [extracellular space] -> ADP [cytosol] + Phosphate [cytosol] + H+ [cytosol] + Ala-Gln [cytosol]
   Genes: NOCYR_RS00650 or NOCYR_RS01700 or NOCYR_RS17845

47. Uracil permease (rxn05197_c0), EC 2.A.40.-.-
   H+ [extracellular space] + Uracil [extracellular space] <-> H+ [cytosol] + Uracil [cytosol]
   Genes: NOCYR_RS00995

48. Dipeptide transport via ABC system (met-ala) (rxn05536_c0), EC 3.A.1.5.-
   H2O [cytosol] + ATP [cytosol] + met-L-ala-L [extracellular space] -> ADP [cytosol] + Phosphate [cytosol] + H+ [cytosol] + met-L-ala-L [cytosol]
   Genes: NOCYR_RS00650 or NOCYR_RS01700 or NOCYR_RS17845

49. Dipeptide transport via ABC system (gly-asn) (rxn05546_c0), EC 3.A.1.5.-
   H2O [cytosol] + ATP [cytosol] + gly-asn-L [extracellular space] -> ADP [cytosol] + Phosphate [cytosol] + H+ [cytosol] + gly-asn-L [cytosol]
   Genes: NOCYR_RS00650 or NOCYR_RS01700 or NOCYR_RS17845

50. oligopeptide-transporting ATPase (rxn05543_c0), EC 3.6.3.23, 3.A.1.5.-
   H2O [cytosol] + ATP [cytosol] + Ala-His [extracellular space] -> ADP [cytosol] + Phosphate [cytosol] + H+ [cytosol] + Ala-His [cytosol]
   Genes: NOCYR_RS00650 or NOCYR_RS01700 or NOCYR_RS17845

51. CO2 transporter via diffusion (rxn05467_c0)
   CO2 [extracellular space] <-> CO2 [cytosol]

52. chlorideion transport out via diffusion (rxn10473_c0)
   Cl- [extracellular space] -> Cl- [cytosol]

53. Copper transport via ABC system (rxn10481_c0)
   H2O [cytosol] + ATP [cytosol] + Cu2+ [extracellular space] -> ADP [cytosol] + Phosphate [cytosol] + Cu2+ [cytosol] + H+ [cytosol]
   Genes: NOCYR_RS13875 and NOCYR_RS20105 and NOCYR_RS15810 and NOCYR_RS00595 and NOCYR_RS11150

54. Copper-transporting ATPase (rxn05528_c0), EC 3.6.3.-, 3.6.3.4, 3.A.3.-.-
   H2O [cytosol] + ATP [cytosol] + Cu2+ [cytosol] -> ADP [cytosol] + Phosphate [cytosol] + Cu2+ [extracellular space] + H+ [cytosol]
   Genes: NOCYR_RS13875 and NOCYR_RS20105 and NOCYR_RS15810 and NOCYR_RS00595 and NOCYR_RS11150

55. Mg2+-importing ATPase (rxn10571_c0), EC 3.6.3.2, 7.2.2.m
   H2O [cytosol] + ATP [cytosol] + Mg [extracellular space] -> ADP [cytosol] + Phosphate [cytosol] + H+ [cytosol] + Mg [cytosol]

56. magnesium transport in/out via permease (no H+) (rxn05616_c0), EC 1.A.35.-.-
   Mg [cytosol] <-> Mg [extracellular space]
   Genes: NOCYR_RS22225